A KEGG organism pathway
Organism: Dickeya fangzhongdai ND14b (Prokaryotes > Bacteria > Enterobacteria > Dickeya)
The steps and any description are KEGG's general ones. This genome's genes are matched to them by orthology.

Genes
LH89_13850: UDP-phosphate N-acetylglucosaminyl 1-phosphate transferase [K02851; EC 2.7.8.33, 2.7.8.35]

Name of this pathway: O-Antigen repeat unit biosynthesis - Dickeya fangzhongdai ND14b
KEGG pathway ced00542
Class: Metabolism > Glycan biosynthesis and metabolism

O-antigen is a repetitive glycan polymer synthesized as the most variable part in the lipopolysaccharide (LPS) biosynthesis (map00541). Structural diversity of O-antigen repeat units results from genetic diversity as summarized here for completely sequenced Escherichia coli genomes, many of which are for pathogenic strains.
